Nostoc-punctiforme (paromita98/RECONSTRUCTION-OF-GENOME-SCALE-METABOLIC-MODEL): vitamin E biosynthesis (tocopherols)
Organism: Nostoc punctiforme
4 reactions.

- O2 + Phenylpyruvate => CO2 + 2-Hydroxyphenylacetate in the cytosol. Phenylpyruvate:oxygen oxidoreductase (hydroxylating,decarboxylating) (EC 1.13.11.27), no gene assigned.
- O2 + p-hydroxyphenylpyruvate => CO2 + Homogentisate in the cytosol. 4-Hydroxyphenylpyruvate:oxygen oxidoreductase (hydroxylating,decarboxylating) (EC 1.13.11.27), no gene assigned.
- S-Adenosyl-L-methionine + gamma-Tocopherol => H+ + S-Adenosyl-homocysteine + Vitamin E in the cytosol. S-adenosyl-L-methionine:gamma-tocopherol 5-O-methyltransferase (EC 2.1.1.95), no gene assigned.
- S-Adenosyl-L-methionine + delta-Tocopherol => H+ + S-Adenosyl-homocysteine + beta-Tocopherol in the cytosol. S-adenosyl-L-methionine:delta-tocopherol 5-O-methyltransferase (EC 2.1.1.95), no gene assigned.